heterolactic fermentation in an organism or community that the file does not name
Subsystem of A_muciniphila_BAA835 (cumbof/muODE), a genome-scale metabolic model of an organism or community that the file does not name. It holds 23 reactions and 11 genes.

1. 2-phospho-D-glycerate hydro-lyase (phosphoenolpyruvate-forming) (rxn00459_c0), EC 4.2.1.11
   2-Phospho-D-glycerate <-> H2O + Phosphoenolpyruvate  (cytosol)
   Genes: NC_010655_1_1186 or NC_010655_1_847
   KEGG R00658; MetaNetX MNXR97932

2. ATP:pyruvate 2-O-phosphotransferase (rxn00148_c0), EC 2.7.1.40
   H+ + ADP + Phosphoenolpyruvate -> Pyruvate + ATP  (cytosol)
   Genes: NC_010655_1_434
   KEGG R00200; MetaNetX MNXR103371

3. (R)-Lactate:NAD+ oxidoreductase (rxn00500_c0), EC 1.1.1.28
   NAD + D-Lactate <-> H+ + Pyruvate + NADH  (cytosol)
   Genes: NC_010655_1_776
   KEGG R00704; MetaNetX MNXR101037

4. GTP:pyruvate 2-O-phosphotransferase (rxn00304_c0), EC 2.7.1.40
   H+ + Phosphoenolpyruvate + GDP -> Pyruvate + GTP  (cytosol)
   Genes: NC_010655_1_434
   KEGG R00430; MetaNetX MNXR100460

5. CTP:pyruvate 2-O-phosphotransferase (rxn00411_c0), EC 2.7.1.40
   H+ + Phosphoenolpyruvate + CDP -> Pyruvate + CTP  (cytosol)
   Genes: NC_010655_1_434
   KEGG R00572; MetaNetX MNXR103373

6. UTP:pyruvate 2-O-phosphotransferase (rxn00460_c0), EC 2.7.1.40
   H+ + UDP + Phosphoenolpyruvate -> Pyruvate + UTP  (cytosol)
   Genes: NC_010655_1_434
   KEGG R00659; MetaNetX MNXR103372

7. ITP:pyruvate 2-O-phosphotransferase (rxn00517_c0), EC 2.7.1.40
   H+ + Phosphoenolpyruvate + IDP -> Pyruvate + ITP  (cytosol)
   Genes: NC_010655_1_434
   KEGG R00724; MetaNetX MNXR103374

8. dATP:pyruvate 2-O-phosphotransferase (rxn00840_c0), EC 2.7.1.40
   H+ + Phosphoenolpyruvate + dADP -> Pyruvate + dATP  (cytosol)
   Genes: NC_010655_1_434
   KEGG R01138; MetaNetX MNXR97145

9. dGTP:pyruvate 2-O-phosphotransferase (rxn01354_c0), EC 2.7.1.40
   H+ + Phosphoenolpyruvate + dGDP -> Pyruvate + dGTP  (cytosol)
   Genes: NC_010655_1_434
   KEGG R01858; MetaNetX MNXR95613

10. NTP:pyruvate O2-phosphotransferase (rxn01667_c0), EC 2.7.1.40
   H+ + Phosphoenolpyruvate + NDP -> Pyruvate + NTP  (cytosol)
   Genes: NC_010655_1_434
   KEGG R02320; MetaNetX MNXR107441

11. D-glucose-6-phosphate aldose-ketose-isomerase (rxn00558_c0), EC 5.3.1.9
   D-glucose-6-phosphate <-> D-fructose-6-phosphate  (cytosol)
   Genes: NC_010655_1_1985
   KEGG R00771; MetaNetX MNXR106678

12. beta-D-Glucose 6-phosphate ketol-isomerase (rxn02380_c0), EC 5.3.1.9
   beta-D-Glucose 6-phosphate <-> D-fructose-6-phosphate  (cytosol)
   Genes: NC_010655_1_1985

13. Glycerol:NAD+ oxidoreductase (rxn00763_c0), EC 1.1.1.21
   NAD + Glycerol <-> H+ + NADH + D-Glyceraldehyde  (cytosol)
   Genes: NC_010655_1_1529 or NC_010655_1_1785 or NC_010655_1_1809
   KEGG R01036; MetaNetX MNXR95709

14. D-Glyceraldehyde-3-phosphate:NAD+ oxidoreductase(phosphorylating) (rxn00781_c0), EC 1.2.1.12
   Phosphate + NAD + Glyceraldehyde3-phosphate <-> H+ + NADH + 1,3-Bisphospho-D-glycerate  (cytosol)
   Genes: NC_010655_1_1417
   KEGG R01061; MetaNetX MNXR100040

15. ATP:3-phospho-D-glycerate 1-phosphotransferase (rxn01100_c0), EC 2.7.2.3
   ATP + 3-Phosphoglycerate <-> ADP + 1,3-Bisphospho-D-glycerate  (cytosol)
   Genes: NC_010655_1_1418
   KEGG R01512; MetaNetX MNXR102538

16. 3-phospho-D-glycerate 1,2-phosphomutase (rxn01216_c0), EC 5.4.2.11
   H+ + 1,3-Bisphospho-D-glycerate -> DPG  (cytosol)
   Genes: NC_010655_1_776
   KEGG R01662; MetaNetX MNXR107112

17. 2,3-bisphospho-D-glycerate 2-phosphohydrolase (rxn01104_c0), EC 5.4.2.11
   H2O + DPG -> Phosphate + 2 H+ + 3-Phosphoglycerate  (cytosol)
   Genes: NC_010655_1_776

18. 2-Phospho-D-glycerate 2,3-phosphomutase (rxn01106_c0), EC 5.4.2.12
   2-Phospho-D-glycerate <-> 3-Phosphoglycerate  (cytosol)
   Genes: NC_010655_1_311 or NC_010655_1_776
   KEGG R01518; MetaNetX MNXR102547

19. D-Ribulose-5-phosphate 3-epimerase (rxn01116_c0), EC 5.1.3.1
   D-Ribulose5-phosphate <-> D-Xylulose5-phosphate  (cytosol)
   KEGG R01529; MetaNetX MNXR104083

20. alpha-D-Glucose 6-phosphate ketol-isomerase (rxn01977_c0), EC 5.3.1.9
   D-glucose-6-phosphate <-> beta-D-Glucose 6-phosphate  (cytosol)
   Genes: NC_010655_1_1985

21. 3-Phospho-D-erythronate hydro-lyase (rxn02936_c0), EC 4.2.1.11
   3-Phospho-D-erythronate <-> H2O + Phosphoenol-4-deoxy-3-tetrulosonate  (cytosol)
   Genes: NC_010655_1_1186 or NC_010655_1_847
   KEGG R04206; MetaNetX MNXR108733

22. alpha-D-Glucose 6-phosphate ketol-isomerase (rxn15364_c0), EC 5.3.1.9
   6-O-phosphonato-alpha-D-glucopyranose <-> 6-O-phosphonato-beta-D-fructofuranose  (cytosol)
   Genes: NC_010655_1_1985

23. Ribulose Phosphate 3 Epimerase (rxn33862_c0), EC 5.1.3.1
   L-ribulose-5-phosphate <-> L-Xylulose 5-phosphate  (cytosol)